# Polyketide sugar unit biosynthesis - Streptococcus agalactiae 2603 (serotype V)
KEGG pathway sag00523
Organism: Streptococcus agalactiae 2603 (serotype V) (Prokaryotes > Bacteria > Bacilli > Streptococcus)
Genes are placed on KEGG's reference pathway by orthology. The organism may not use every step.
Class: Metabolism > Metabolism of terpenoids and polyketides

## dTDP-L-Rha biosynthesis, Glc-1P => dTDP-L-Rha (module M00793, complete in this genome)
Step 1: D-Glucose 1-phosphate => dTDP-glucose. dTTP + D-Glucose 1-phosphate <=> Diphosphate + dTDP-glucose (R02328, EC 2.7.7.24). Catalysed by glucose-1-phosphate thymidylyltransferase: rfbA (SAG1200).
Step 2: dTDP-glucose => dTDP-4-oxo-6-deoxy-D-glucose. dTDP-glucose <=> dTDP-4-oxo-6-deoxy-D-glucose + H2O (R06513, EC 4.2.1.46). Catalysed by dTDP-glucose 4,6-dehydratase: rfbB (SAG1198).
Step 3: dTDP-4-oxo-6-deoxy-D-glucose <=> dTDP-4-dehydro-beta-L-rhamnose (R06514, EC 5.1.3.13). Catalysed by dTDP-4-dehydrorhamnose 3,5-epimerase: SAG1199.
Step 4: dTDP-4-dehydro-beta-L-rhamnose => dTDP-L-rhamnose. dTDP-L-rhamnose + NADP+ <=> dTDP-4-dehydro-beta-L-rhamnose + NADPH + H+ (R02777, EC 1.1.1.133). Catalysed by dTDP-4-dehydrorhamnose reductase: rfbD (SAG1424).

## Modules complete in this genome
  dTDP-L-Rha biosynthesis, Glc-1P => dTDP-L-Rha (M00793)
